One subsystem of EMBL GEMs Clostridium hylemonae DSM 15053, a genome-scale metabolic model of Clostridium hylemonae DSM 15053: 22 reactions and 40 genes.
The model file names no subsystems; reactions are grouped by the subsystem or pathway that their identifiers have in BiGG, VMH, KEGG or MetaCyc, so a group may be only a fragment of its pathway.

- Ethanol + NADP+ ⇌ Acetaldehyde + H+ + NADPH in the cytosol. Alcohol dehydrogenase (ethanol, NADP) (EC 1.1.1.1, 1.1.1.184, 1.1.1.2), encoded by WP_006444733.1 or WP_006444820.1 or WP_040434989.1.
- D-Glycerate 2-phosphate ⇌ H2O + Phosphoenolpyruvate in the cytosol. Enolase (EC 4.2.1.11), encoded by WP_006444301.1.
- ADP + H+ + Phosphoenolpyruvate → ATP + Pyruvate in the cytosol. Pyruvate kinase (EC 2.7.1.40), encoded by WP_040435233.1.
- L-Lactate + NAD+ ⇌ H+ + NADH + Pyruvate in the cytosol. L-lactate dehydrogenase (EC 1.1.1.27), encoded by WP_040435249.1.
- NAD+ + Dihydrolipolprotein → H+ + NADH + Lipoylprotein in the cytosol. Glycine-cleavage complex (EC 1.8.1.4), encoded by WP_006443715.1 or WP_006444257.1 or WP_006444699.1.
- D-Glycerate 2-phosphate ⇌ 3-Phospho-D-glycerate in the cytosol. Phosphoglycerate mutase (EC 5.4.2.12), encoded by WP_006442268.1 or WP_006443037.1 or WP_040434723.1 or WP_040435229.1.
- 3-Phospho-D-glycerate + ATP ⇌ 3-Phospho-D-glyceroyl phosphate + ADP in the cytosol. Phosphoglycerate kinase (EC 2.7.2.3), encoded by WP_006443020.1 or WP_006444150.1.
- Glyceraldehyde 3-phosphate + NAD+ + Phosphate ⇌ 3-Phospho-D-glyceroyl phosphate + H+ + NADH in the cytosol. Glyceraldehyde-3-phosphate dehydrogenase (EC 1.2.1.59), encoded by WP_006444149.1.
- D-Fructose 6-phosphate ⇌ Dihydroxyacetone + Glyceraldehyde 3-phosphate in the cytosol. Fructose 6-phosphate aldolase (EC 4.1.2), encoded by WP_006442989.1.
- D-Fructose 1,6-bisphosphate ⇌ Dihydroxyacetone phosphate + Glyceraldehyde 3-phosphate in the cytosol. Fructose-bisphosphate aldolase (EC 4.1.2.13), encoded by WP_006441590.1 or WP_006442351.1 or WP_006442949.1 or WP_006443155.1 or WP_006444292.1.
- Dihydroxyacetone phosphate ⇌ Glyceraldehyde 3-phosphate in the cytosol. Triose-phosphate isomerase (EC 5.3.1.1), encoded by WP_006441939.1 or WP_006443020.1 or WP_006444151.1.
- D-Fructose 1,6-bisphosphate + H2O → D-Fructose 6-phosphate + Phosphate in the cytosol. Fructose-bisphosphatase (EC 3.1.3.11), encoded by WP_040434749.1.
- ATP + D-Fructose 6-phosphate → ADP + D-Fructose 1,6-bisphosphate + H+ in the cytosol. Phosphofructokinase (EC 2.7.1.11), encoded by WP_006444589.1 or WP_040435950.1.
- D-Glucose 6-phosphate ⇌ D-Fructose 6-phosphate in the cytosol. Glucose-6-phosphate isomerase (EC 5.3.1.9), encoded by WP_006443511.1.
- D-Glucose 6-phosphate + H2O → D-Glucose + Phosphate in the cytosol. Glucose-6-phosphate phosphatase (EC 3.1.3.9), encoded by WP_006443135.1.
- ATP + D-Glucose → ADP + D-Glucose 6-phosphate + H+ in the cytosol. Hexokinase (D-glucose:ATP) (EC 2.7.1.2), encoded by WP_006442292.1 or WP_006444369.1 or WP_006444913.1.
- Glycogen → Branching glycogen in the cytosol. 1,4-alpha-glucan branching enzyme (glycogen -> bglycogen) (EC 2.4.1.18), encoded by WP_006443497.1.
- Branching glycogen + Phosphate → D-Glucose 1-phosphate in the cytosol. Glycogen phosphorylase (EC 2.4.1.1), encoded by WP_006442387.1 or WP_006443556.1.
- ATP + D-Glucose 1-phosphate + H+ → ADPglucose + Diphosphate in the cytosol. Glucose-1-phosphate adenylyltransferase (EC 2.7.7.27), encoded by WP_006444617.1 or WP_006444618.1.
- ADPglucose → ADP + Glycogen + H+ in the cytosol. Glycogen synthase (ADPGlc) (EC 2.4.1.21), encoded by WP_006444103.1 or WP_040435127.1.
- Glycogen + Phosphate → D-Glucose 1-phosphate in the cytosol. Glycogen phosphorylase, encoded by WP_006442387.1 or WP_006443497.1 or WP_006443556.1.
- Branching glycogen → Glycogen in the cytosol. Glycogen debranching enzyme (bglycogen -> glycogen) (EC 2.4.1.18), encoded by WP_006443902.1.

Genes: WP_006444733.1, WP_006444820.1, WP_040434989.1, WP_006444301.1, WP_006442989.1, WP_006441590.1, WP_006442351.1, WP_006442949.1, WP_006443155.1, WP_006444292.1, WP_040434749.1, WP_006443135.1, WP_006444149.1, WP_006443715.1, WP_006444257.1, WP_006444699.1, WP_006443497.1, WP_006442387.1, WP_006443556.1, WP_006444103.1, WP_040435127.1, WP_006443902.1, WP_006444617.1, WP_006444618.1, WP_006442292.1, WP_006444369.1, WP_006444913.1, WP_040435249.1, WP_006444589.1, WP_040435950.1, WP_006443511.1, WP_006443020.1, WP_006444150.1, WP_006442268.1, WP_006443037.1, WP_040434723.1, WP_040435229.1, WP_040435233.1, WP_006441939.1, WP_006444151.1

Subsystem: Glycolysis / Gluconeogenesis